blankName (kaist-sbml/BtaSBML2964), a genome-scale metabolic model of Homo sapiens: subsystems with one or two reactions

- H+ + heptadecanoyl-CoA + NADPH + O2 -> (10Z)-heptadecenoyl-CoA + 2 H2O + NADP+ in the cytosol. MAR02288 (EC 1.14.19.1), encoded by SCD or SCD5.
- H+ + heptadecanoyl-CoA + NADPH + O2 -> 9-heptadecenoyl-CoA + 2 H2O + NADP+ in the cytosol. MAR02289 (EC 1.14.19.1), encoded by SCD or SCD5.
Subsystem: Fatty acid desaturation (odd-chain)

- 10 CoA + 10 H2O + 10 NAD+ + 10 O2 + tricosanoyl-CoA -> 10 acetyl-CoA + 10 H+ + 10 H2O2 + 10 NADH + propanoyl-CoA in the peroxisome. MAR03056, no gene assigned. PMID 16756494.
Subsystem: Beta oxidation of odd-chain fatty acids (peroxisomal)

- ecgonine <-> Pseudoecgonine in the endoplasmic reticulum. Ecgonine Isomerase, Endoplasmatic Reticulum, no gene assigned. PMID 8572717.
- ATP + CoA + H+ + Pseudoecgonine -> AMP + PPi + Pseudoecgonyl Coenzyme A in the endoplasmic reticulum. Pseudoecgonine Coenzyme A Transferase, Endoplasmatic Reticulum, no gene assigned. PMID 8572717.
Subsystem: Alkaloids biosynthesis

- 2 H2O + NAD+ + D-glucurono-6,3-lactone -> 3 H+ + NADH + D-glucarate in the mitochondria. D-Glucuronolactone:NAD+ Oxidoreductase, Mitochondrial (EC 1.5.1.12), encoded by ALDH2 or ALDH1B1 or ALDH4A1. PMID 3779687.
- monodehydroascorbate -> dehydroascorbic acid + H+ in the cytosol. MAR03265 (EC 1.1.1.188), no gene assigned. PMID 11160563.
Subsystem: Vitamin C metabolism

- 2 ATP + CO2 + H2O + NH4+ -> 2 ADP + carbamoyl-phosphate + 3 H+ + Pi in the mitochondria. Carbon-Dioxide:Ammonia Ligase (ADP-Forming, Carbamate-Phosphorylating) (EC 6.3.4.16), encoded by CPS1. PMID 15897806, 175068, 2893372, 3886433, 4347313, 7248316.
- 4-aminobutanal <-> 1-pyrroline + H2O in the cytosol. MAR02527, no gene assigned. PMID 10047787, 7040832.
Subsystem: Urea cycle

- FAD + H2O -> AMP + 2 H+ + FMN in the extracellular. FAD Diphosphatase, encoded by ENPP1.
- 4 Fe2+ + 4 H+ + O2 -> 4 Fe3+ + 2 H2O in the cytosol. Ferroxidase, encoded by HEPH. https://books.google.se/books/about/Advanced_Nutrition_and_Human_Metabolism.html?id=6CBrPX8oIX8C Sareen S. Gropper, Jack L. Smith, James L. Groff (2009) Advanced nutrition and human metabolism, Wadsworth cengage learning, 5th edition, page 472-476.
Subsystem: Vitamin B2 metabolism

- H2O + CoA -> Pi + dephospho-CoA in the extracellular. Lysosomal Acid Phosphorylase (CoA), no gene assigned.
Subsystem: CoA catabolism

- acylglycerone-phosphate + H+ + NADPH -> NADP+ + Lysophosphatidic Acid in the peroxisome. Acyl-DHAP Reductase (EC 1.1.1.101), no gene assigned. PMID 23026158, 15376627.
Subsystem: Triacylglycerol synthesis

- ATP + CoA + benzoate -> AMP + PPi + Benzoyl Coenzyme A in the mitochondria. Benzoyl Coenzyme A Formation, no gene assigned. PMID 20849615, 23342949.
- glycine + Benzoyl Coenzyme A -> CoA + H+ + hippurate in the mitochondria. Hippurate (Benzoylglycinate) Formation, no gene assigned. PMID 20849615, 23342949.
Subsystem: Hippurate metabolism